Generated by homology with MetaCyc database (JunGeng/Microbiota-D3), a genome-scale metabolic model of Amedibacillus dolichus DSM 3991: subsystems with one or two reactions (part 1 of 3)

hydrogen sulfide biosynthesis II (mammalian)
- L-cysteine + H2O => ammonium + hydrogen sulfide + pyruvate in the system. L-cysteine desulfhydrase;L-cysteine desulfidase (EC 4.4.1.1, 4.4.1.28), encoded by EUBDOL_RS09705.

pyruvate fermentation to propanoate II (acrylate pathway)
- (R)-lactate + propanoyl-CoA <=> (R)-lactoyl-CoA + propanoate in the system. lactate CoA-transferase;(R)-lactate-CoA transferase (EC 2.8.3.1), encoded by EUBDOL_RS09145.
- acetyl-CoA + propanoate <=> acetate + propanoyl-CoA in the system. propionate CoA-transferase;propanoate-CoA transferase (EC 2.8.3.1), encoded by EUBDOL_RS09145.

pyruvate fermentation to lactate
- (S)-lactate + NAD+ <=> NADH + H+ + pyruvate in the system. L-lactate dehydrogenase (EC 1.1.1.27), encoded by EUBDOL_RS07780.

butanol and isobutanol biosynthesis (engineered)
- butan-1-ol + NAD+ <=> butan-1-al + NADH + H+ in the system. butanol dehydrogenase;butyraldehyde reductase, encoded by EUBDOL_RS03000.

3,6-anhydro-alpha-L-galactopyranose degradation
- 2-dehydro-3-deoxy-D-gluconate 6-phosphate => D-glyceraldehyde 3-phosphate + pyruvate in the system. 2-dehydro-3-deoxy-D-gluconate-6-phosphate aldolase;2-keto-3-deoxygluconate 6-phosphate aldolase;2-dehydro-3-deoxy-phosphogluconate aldolase;2-dehydro-3-deoxy-D-gluconate-6-phosphate D-glyceraldehyde-3-phosphate-lyase (pyruvate-forming) (EC 4.1.2.55, 4.1.2.14), encoded by EUBDOL_RS03590 or WP_106381507.1.
- 2-dehydro-3-deoxy-D-gluconate + NAD+ <=> 3-deoxy-D-glycero-2,5-hexodiulosonate + NADH + H+ in the system. 2,5-didehydro-3-deoxy-L-galactonate 5-reductase;2-dehydro-3-deoxy-D-gluconate 5-dehydrogenase;2-keto-3-deoxy-D-gluconate dehydrogenase (EC 1.1.1.127), encoded by EUBDOL_RS02375.

4-deoxy-L-threo-hex-4-enopyranuronate degradation
- 2-dehydro-3-deoxy-D-gluconate 6-phosphate => D-glyceraldehyde 3-phosphate + pyruvate in the system. 2-dehydro-3-deoxy-D-gluconate-6-phosphate aldolase;2-keto-3-deoxygluconate 6-phosphate aldolase;2-dehydro-3-deoxy-phosphogluconate aldolase;2-dehydro-3-deoxy-D-gluconate-6-phosphate D-glyceraldehyde-3-phosphate-lyase (pyruvate-forming) (EC 4.1.2.55, 4.1.2.14), encoded by EUBDOL_RS03590 or WP_106381507.1.
- 2-dehydro-3-deoxy-D-gluconate + NAD+ <=> 3-deoxy-D-glycero-2,5-hexodiulosonate + NADH + H+ in the system. 2,5-didehydro-3-deoxy-L-galactonate 5-reductase;2-dehydro-3-deoxy-D-gluconate 5-dehydrogenase;2-keto-3-deoxy-D-gluconate dehydrogenase (EC 1.1.1.127), encoded by EUBDOL_RS02375.

D-fructuronate degradation
- 2-dehydro-3-deoxy-D-gluconate 6-phosphate => D-glyceraldehyde 3-phosphate + pyruvate in the system. 2-dehydro-3-deoxy-D-gluconate-6-phosphate aldolase;2-keto-3-deoxygluconate 6-phosphate aldolase;2-dehydro-3-deoxy-phosphogluconate aldolase;2-dehydro-3-deoxy-D-gluconate-6-phosphate D-glyceraldehyde-3-phosphate-lyase (pyruvate-forming) (EC 4.1.2.55, 4.1.2.14), encoded by EUBDOL_RS03590 or WP_106381507.1.

D-galacturonate degradation I
- 2-dehydro-3-deoxy-D-gluconate 6-phosphate => D-glyceraldehyde 3-phosphate + pyruvate in the system. 2-dehydro-3-deoxy-D-gluconate-6-phosphate aldolase;2-keto-3-deoxygluconate 6-phosphate aldolase;2-dehydro-3-deoxy-phosphogluconate aldolase;2-dehydro-3-deoxy-D-gluconate-6-phosphate D-glyceraldehyde-3-phosphate-lyase (pyruvate-forming) (EC 4.1.2.55, 4.1.2.14), encoded by EUBDOL_RS03590 or WP_106381507.1.

D-glucosaminate degradation
- 2-dehydro-3-deoxy-D-gluconate 6-phosphate => D-glyceraldehyde 3-phosphate + pyruvate in the system. 2-dehydro-3-deoxy-D-gluconate-6-phosphate aldolase;2-keto-3-deoxygluconate 6-phosphate aldolase;2-dehydro-3-deoxy-phosphogluconate aldolase;2-dehydro-3-deoxy-D-gluconate-6-phosphate D-glyceraldehyde-3-phosphate-lyase (pyruvate-forming) (EC 4.1.2.55, 4.1.2.14), encoded by EUBDOL_RS03590 or WP_106381507.1.
- 2-amino-2-deoxy-D-gluconate + Hpr-pi-phospho-L-histidines => 2-amino-2-deoxy-D-gluconate 6-phosphate + -His- in the system. D-glucosaminate PTS permease (EC 2.7.1.203), encoded by EUBDOL_RS01775 or EUBDOL_RS01780 or EUBDOL_RS03395 or EUBDOL_RS03400 or EUBDOL_RS03405 or EUBDOL_RS03605 or EUBDOL_RS06780 or EUBDOL_RS06785 or EUBDOL_RS06790 or EUBDOL_RS01785. PMID 23836865.

Entner-Doudoroff shunt
- 2-dehydro-3-deoxy-D-gluconate 6-phosphate => D-glyceraldehyde 3-phosphate + pyruvate in the system. 2-dehydro-3-deoxy-D-gluconate-6-phosphate aldolase;2-keto-3-deoxygluconate 6-phosphate aldolase;2-dehydro-3-deoxy-phosphogluconate aldolase;2-dehydro-3-deoxy-D-gluconate-6-phosphate D-glyceraldehyde-3-phosphate-lyase (pyruvate-forming) (EC 4.1.2.55, 4.1.2.14), encoded by EUBDOL_RS03590 or WP_106381507.1.

CMP-3-deoxy-D-manno-octulosonate biosynthesis
- D-arabinofuranose 5-phosphate + phosphoenolpyruvate + H2O => 3-deoxy-D-manno-octulosonate 8-phosphate + phosphate in the system. 3-deoxy-D-manno-octulosonate 8-phosphate synthase;3-deoxy-8-phosphooctulonate synthase (EC 2.5.1.55), encoded by aroF.
- aldehydo-D-arabinose 5-phosphate <=> D-ribulose 5-phosphate in the system. arabinose-5-phosphate isomerase;D-arabinose 5-phosphate isomerase (EC 5.3.1.13), encoded by EUBDOL_RS01795.

CMP-8-amino-3,8-dideoxy-D-manno-octulosonate biosynthesis
- D-arabinofuranose 5-phosphate + phosphoenolpyruvate + H2O => 3-deoxy-D-manno-octulosonate 8-phosphate + phosphate in the system. 3-deoxy-D-manno-octulosonate 8-phosphate synthase;3-deoxy-8-phosphooctulonate synthase (EC 2.5.1.55), encoded by aroF.
- aldehydo-D-arabinose 5-phosphate <=> D-ribulose 5-phosphate in the system. arabinose-5-phosphate isomerase;D-arabinose 5-phosphate isomerase (EC 5.3.1.13), encoded by EUBDOL_RS01795.

inosine-5'-phosphate biosynthesis II
- IMP + H2O <=> 5-formamido-1-(5-phospho-D-ribosyl)-imidazole-4-carboxamide in the system. inosine monophosphate cyclohydrolase;IMP cyclohydrolase (EC 3.5.4.10), encoded by purH.
- 5-amino-1-(5-phospho-D-ribosyl)imidazole-4-carboxamide + FORMYL-THF-GLU-N <=> 5-formamido-1-(5-phospho-D-ribosyl)-imidazole-4-carboxamide + H4PteGlun in the system. phosphoribosylaminoimidazolecarboxamide formyltransferase;AICAR transformylase;aminoimidazole carboxamide ribonucleotide formyltransferase (EC 2.1.2.3), encoded by purH.

inosine-5'-phosphate biosynthesis III
- IMP + H2O <=> 5-formamido-1-(5-phospho-D-ribosyl)-imidazole-4-carboxamide in the system. inosine monophosphate cyclohydrolase;IMP cyclohydrolase (EC 3.5.4.10), encoded by purH.
- N5-carboxyaminoimidazole ribonucleotide => 5-amino-1-(5-phospho-D-ribosyl)imidazole-4-carboxylate in the system. N5-carboxyaminoimidazole ribonucleotide mutase (EC 5.4.99.18), encoded by purE. PMID 8117684.

adenosine nucleotides degradation I
- IMP + NAD+ + H2O <=> NADH + H+ + XMP in the system. IMP dehydrogenase;inosine-5'-monophosphate dehydrogenase;inosine 5'-monophosphate dehydrogenase (EC 1.1.1.205), encoded by EUBDOL_RS09585.

inosine 5'-phosphate degradation
- IMP + NAD+ + H2O <=> NADH + H+ + XMP in the system. IMP dehydrogenase;inosine-5'-monophosphate dehydrogenase;inosine 5'-monophosphate dehydrogenase (EC 1.1.1.205), encoded by EUBDOL_RS09585.

adenine and adenosine salvage III
- hypoxanthine + 5-phospho-alpha-D-ribose 1-diphosphate => IMP + diphosphate in the system. hypoxanthine phosphoribosyltransferase (EC 2.4.2.8), encoded by hpt.

adenine salvage
- hypoxanthine + 5-phospho-alpha-D-ribose 1-diphosphate => IMP + diphosphate in the system. hypoxanthine phosphoribosyltransferase (EC 2.4.2.8), encoded by hpt.
- adenine + 5-phospho-alpha-D-ribose 1-diphosphate => AMP + diphosphate in the system. adenine phosphoribosyltransferase (EC 2.4.2.7), encoded by EUBDOL_RS01085.

[2Fe-2S] iron-sulfur cluster biosynthesis
- L-cysteine + -Cys- => L-alanine + 3-disulfanylalanine residue in the system. cysteine desulfurase;L-cysteine desulfurase (EC 2.8.1.7), encoded by EUBDOL_RS05745.

L-methionine biosynthesis II (plants)
- ATP + L-homoserine => ADP + O-phospho-L-homoserine + H+ in the system. homoserine kinase (EC 2.7.1.39), encoded by thrB.
- 2-iminopropanoate + H2O => ammonium + pyruvate in the system. 2-iminopropanoate deaminase (EC 3.5.99.10), encoded by EUBDOL_RS08820.

L-threonine biosynthesis
- ATP + L-homoserine => ADP + O-phospho-L-homoserine + H+ in the system. homoserine kinase (EC 2.7.1.39), encoded by thrB.
- O-phospho-L-homoserine + H2O => phosphate + L-threonine in the system. threonine synthase (EC 4.2.3.1), encoded by thrC.

1,2-propanediol biosynthesis from lactate (engineered)
- acetyl-CoA + (S)-lactate <=> acetate + (S)-lactoyl-CoA in the system. (S)-lactate CoA-transferase (EC 2.8.3.1), encoded by EUBDOL_RS09145. PMID 25007409.
- acetyl-CoA + (R)-lactate <=> acetate + (R)-lactoyl-CoA in the system. (R)-lactate CoA-transferase (EC 2.8.3.1), encoded by EUBDOL_RS09145. PMID 25007409.

guanine and guanosine salvage
- guanine + 5-phospho-alpha-D-ribose 1-diphosphate => GMP + diphosphate in the system. guanine phosphoribosyltransferase (EC 2.4.2.8), encoded by hpt.

guanine and guanosine salvage II
- guanine + 5-phospho-alpha-D-ribose 1-diphosphate => GMP + diphosphate in the system. guanine phosphoribosyltransferase (EC 2.4.2.8), encoded by hpt.

tRNA-uridine 2-thiolation (yeast mitochondria)
- an oxidized electron carrier + glycine + GTP + (-)CH2H4folate + H2O + a tRNA uridine34 => DIHYDROFOLATE-GLU-N + A(H2) + GDP + 2 H+ + phosphate + 5-carbo-me-ami-me-ur-34-tRNALeu in the system. 5-carboxymethylaminomethyluridineuridine-[tRNA] synthase;5-carboxymethylaminomethyluridine-tRNA synthase, encoded by mnmG.
- L-cysteine + -Cys- => L-alanine + C15812 in the system. cysteine desulfurase;L-cysteine:[protein cysteine] sulfurtransferase, encoded by EUBDOL_RS05745.

(3R)-linalool biosynthesis
- dimethylallyl diphosphate + isopentenyl diphosphate => geranyl diphosphate + diphosphate in the system. geranyl pyrophosphate synthase;dimethylallyltransferase;geranylpyrophosphate synthase;geranyl diphosphate synthase;dimethylallyltranstransferase (EC 2.5.1.1), encoded by EUBDOL_RS05390.

(3S)-linalool biosynthesis
- dimethylallyl diphosphate + isopentenyl diphosphate => geranyl diphosphate + diphosphate in the system. geranyl pyrophosphate synthase;dimethylallyltransferase;geranylpyrophosphate synthase;geranyl diphosphate synthase;dimethylallyltranstransferase (EC 2.5.1.1), encoded by EUBDOL_RS05390.

all-trans-farnesol biosynthesis
- dimethylallyl diphosphate + isopentenyl diphosphate => geranyl diphosphate + diphosphate in the system. geranyl pyrophosphate synthase;dimethylallyltransferase;geranylpyrophosphate synthase;geranyl diphosphate synthase;dimethylallyltranstransferase (EC 2.5.1.1), encoded by EUBDOL_RS05390.
- isopentenyl diphosphate + geranyl diphosphate => (2E,6E)-farnesyl diphosphate + diphosphate in the system. farnesyl diphosphate synthase;omega,E,E-farnesyl diphosphate synthase;farnesyl pyrophosphate synthase (EC 2.5.1.10), encoded by EUBDOL_RS05390.

bisabolene biosynthesis (engineered)
- dimethylallyl diphosphate + isopentenyl diphosphate => geranyl diphosphate + diphosphate in the system. geranyl pyrophosphate synthase;dimethylallyltransferase;geranylpyrophosphate synthase;geranyl diphosphate synthase;dimethylallyltranstransferase (EC 2.5.1.1), encoded by EUBDOL_RS05390.
- isopentenyl diphosphate + geranyl diphosphate => (2E,6E)-farnesyl diphosphate + diphosphate in the system. farnesyl diphosphate synthase;omega,E,E-farnesyl diphosphate synthase;farnesyl pyrophosphate synthase (EC 2.5.1.10), encoded by EUBDOL_RS05390.

geranyl diphosphate biosynthesis
- dimethylallyl diphosphate + isopentenyl diphosphate => geranyl diphosphate + diphosphate in the system. geranyl pyrophosphate synthase;dimethylallyltransferase;geranylpyrophosphate synthase;geranyl diphosphate synthase;dimethylallyltranstransferase (EC 2.5.1.1), encoded by EUBDOL_RS05390.

ipsdienol biosynthesis
- dimethylallyl diphosphate + isopentenyl diphosphate => geranyl diphosphate + diphosphate in the system. geranyl pyrophosphate synthase;dimethylallyltransferase;geranylpyrophosphate synthase;geranyl diphosphate synthase;dimethylallyltranstransferase (EC 2.5.1.1), encoded by EUBDOL_RS05390.

linalool biosynthesis I
- dimethylallyl diphosphate + isopentenyl diphosphate => geranyl diphosphate + diphosphate in the system. geranyl pyrophosphate synthase;dimethylallyltransferase;geranylpyrophosphate synthase;geranyl diphosphate synthase;dimethylallyltranstransferase (EC 2.5.1.1), encoded by EUBDOL_RS05390.

mono-trans, poly-cis decaprenyl phosphate biosynthesis
- dimethylallyl diphosphate + isopentenyl diphosphate => geranyl diphosphate + diphosphate in the system. geranyl pyrophosphate synthase;dimethylallyltransferase;geranylpyrophosphate synthase;geranyl diphosphate synthase;dimethylallyltranstransferase (EC 2.5.1.1), encoded by EUBDOL_RS05390.

trans, trans-farnesyl diphosphate biosynthesis
- dimethylallyl diphosphate + isopentenyl diphosphate => geranyl diphosphate + diphosphate in the system. geranyl pyrophosphate synthase;dimethylallyltransferase;geranylpyrophosphate synthase;geranyl diphosphate synthase;dimethylallyltranstransferase (EC 2.5.1.1), encoded by EUBDOL_RS05390.
- isopentenyl diphosphate + geranyl diphosphate => (2E,6E)-farnesyl diphosphate + diphosphate in the system. farnesyl diphosphate synthase;omega,E,E-farnesyl diphosphate synthase;farnesyl pyrophosphate synthase (EC 2.5.1.10), encoded by EUBDOL_RS05390.

viridicatumtoxin biosynthesis
- dimethylallyl diphosphate + isopentenyl diphosphate => geranyl diphosphate + diphosphate in the system. geranyl pyrophosphate synthase;dimethylallyltransferase;geranylpyrophosphate synthase;geranyl diphosphate synthase;dimethylallyltranstransferase (EC 2.5.1.1), encoded by EUBDOL_RS05390.

purine deoxyribonucleosides salvage
- ATP + dGMP <=> ADP + dGDP in the system. dGMP kinase;deoxyguanylate kinase (EC 2.7.4.13, 2.7.4.12), encoded by gmk.
- ATP + dAMP => ADP + dADP in the system. dAMP kinase (EC 2.7.4.13, 2.7.4.11), encoded by EUBDOL_RS02775.

methylglyoxal degradation I
- (R)-S-lactoylglutathione + H2O => (R)-lactate + glutathione + H+ in the system. S-lactoylglutathione hydrolase;glyoxalase II (cytoplasmic);hydroxyacylglutathione hydrolase (EC 3.1.2.6), encoded by EUBDOL_RS05090.

folate polyglutamylation
- L-serine + H4PteGlun <=> glycine + (-)CH2H4folate + H2O in the system. serine hydroxymethyltransferase;5,10-methylenetetrahydrofolate:glycine hydroxymethyltransferase (EC 2.1.2.1), encoded by glyA.
- ATP + formate + H4PteGlun <=> ADP + FORMYL-THF-GLU-N + phosphate in the system. formate--tetrahydrofolate ligase;formate:tetrahydrofolate ligase;formyltetrahydrofolate synthetase;formate:tetrahydropteroylpolyglutamate ligase;formate-tetrahydrofolate ligase (EC 6.3.4.3), encoded by EUBDOL_RS03085.

glycine betaine degradation I
- L-serine + H4PteGlun <=> glycine + (-)CH2H4folate + H2O in the system. serine hydroxymethyltransferase;5,10-methylenetetrahydrofolate:glycine hydroxymethyltransferase (EC 2.1.2.1), encoded by glyA.
- 2-iminopropanoate + H2O => ammonium + pyruvate in the system. 2-iminopropanoate deaminase (EC 3.5.99.10), encoded by EUBDOL_RS08820.

glycine betaine degradation II (mammalian)
- L-serine + H4PteGlun <=> glycine + (-)CH2H4folate + H2O in the system. serine hydroxymethyltransferase;5,10-methylenetetrahydrofolate:glycine hydroxymethyltransferase (EC 2.1.2.1), encoded by glyA.

glycine biosynthesis I
- L-serine + H4PteGlun <=> glycine + (-)CH2H4folate + H2O in the system. serine hydroxymethyltransferase;5,10-methylenetetrahydrofolate:glycine hydroxymethyltransferase (EC 2.1.2.1), encoded by glyA.

photorespiration
- L-serine + H4PteGlun <=> glycine + (-)CH2H4folate + H2O in the system. serine hydroxymethyltransferase;5,10-methylenetetrahydrofolate:glycine hydroxymethyltransferase (EC 2.1.2.1), encoded by glyA.
- glycolate + oxygen => glyoxylate + hydrogen peroxide in the system. glycolate oxidase (EC 1.1.3.15), encoded by EUBDOL_RS00630.

chitobiose degradation
- N-monoacetylchitobiose 6'-phosphate + H2O => GLUM + N-Acetyl-D-glucosamine 6-phosphate in the system. monoacetylchitobiose-6-phosphate hydrolase (EC 3.2.1.86), encoded by EUBDOL_RS03770 or EUBDOL_RS08880.

D-xylose degradation IV
- glycolate + NAD+ <=> glyoxylate + NADH + H+ in the system. glyoxylate reductase;glycolate dehydrogenase (EC 1.1.1.26), encoded by EUBDOL_RS03600.

L-arabinose degradation IV
- glycolate + NAD+ <=> glyoxylate + NADH + H+ in the system. glyoxylate reductase;glycolate dehydrogenase (EC 1.1.1.26), encoded by EUBDOL_RS03600.

muropeptide degradation
- L-alanyl-L-glutamate + H2O => L-glutamate + L-alanine in the system. alanylglutamate dipeptidase (EC 3.4.13.18), encoded by pepD.

glycerol degradation I
- ATP + glycerol <=> ADP + sn-glycerol 3-phosphate + H+ in the system. glycerol kinase (EC 2.7.1.30), encoded by glpK.

CDP-diacylglycerol biosynthesis I
- glycerone phosphate + NADH-P-OR-NOP + H+ => sn-glycerol 3-phosphate + NAD(P)+ in the system. glycerol-3-phosphate dehydrogenase (EC 1.1.1.94), encoded by EUBDOL_RS10100.
- CTP + 1-acyl-2-hexadecenoyl-sn-glycero-3-phosphate + H+ => CDP-DAG + diphosphate in the system. phosphatidate cytidylyltransferase;CTP:phosphatidate cytidyltransferase;CDP-diacylglycerol synthase (EC 2.7.7.41), encoded by EUBDOL_RS05630.

CDP-diacylglycerol biosynthesis II
- glycerone phosphate + NADH-P-OR-NOP + H+ => sn-glycerol 3-phosphate + NAD(P)+ in the system. glycerol-3-phosphate dehydrogenase (EC 1.1.1.94), encoded by EUBDOL_RS10100.
- CTP + 1-acyl-2-hexadecenoyl-sn-glycero-3-phosphate + H+ => CDP-DAG + diphosphate in the system. phosphatidate cytidylyltransferase;CTP:phosphatidate cytidyltransferase;CDP-diacylglycerol synthase (EC 2.7.7.41), encoded by EUBDOL_RS05630.

L-Ndelta-acetylornithine biosynthesis
- gamma-L-glutamyl 5-phosphate + NADPH + H+ => L-glutamate-5-semialdehyde + NADP+ + phosphate in the system. glutamate-5-semialdehyde dehydrogenase;gamma-glutamyl phosphate reductase (EC 1.2.1.41), encoded by EUBDOL_RS08030.

L-citrulline biosynthesis
- gamma-L-glutamyl 5-phosphate + NADPH + H+ => L-glutamate-5-semialdehyde + NADP+ + phosphate in the system. glutamate-5-semialdehyde dehydrogenase;gamma-glutamyl phosphate reductase (EC 1.2.1.41), encoded by EUBDOL_RS08030.

L-ornithine biosynthesis II
- gamma-L-glutamyl 5-phosphate + NADPH + H+ => L-glutamate-5-semialdehyde + NADP+ + phosphate in the system. glutamate-5-semialdehyde dehydrogenase;gamma-glutamyl phosphate reductase (EC 1.2.1.41), encoded by EUBDOL_RS08030.

L-proline biosynthesis I
- gamma-L-glutamyl 5-phosphate + NADPH + H+ => L-glutamate-5-semialdehyde + NADP+ + phosphate in the system. glutamate-5-semialdehyde dehydrogenase;gamma-glutamyl phosphate reductase (EC 1.2.1.41), encoded by EUBDOL_RS08030.
- (S)-1-pyrroline-5-carboxylate + NADH-P-OR-NOP + 2 H+ => NAD(P)+ + L-proline in the system. pyrroline-5-carboxylate reductase;PCA reductase (EC 1.5.1.2), encoded by proC.

L-proline biosynthesis III
- gamma-L-glutamyl 5-phosphate + NADPH + H+ => L-glutamate-5-semialdehyde + NADP+ + phosphate in the system. glutamate-5-semialdehyde dehydrogenase;gamma-glutamyl phosphate reductase (EC 1.2.1.41), encoded by EUBDOL_RS08030.
- (S)-1-pyrroline-5-carboxylate + NADH-P-OR-NOP + 2 H+ => NAD(P)+ + L-proline in the system. pyrroline-5-carboxylate reductase;PCA reductase (EC 1.5.1.2), encoded by proC.

L-glutamate biosynthesis III
- L-glutamate + NADP+ + H2O <=> 2-oxoglutarate + ammonium + NADPH + H+ in the system. glutamate dehydrogenase 1 (NADP-dependent);glutamate dehydrogenase 2 (NADP-dependent);glutamate dehydrogenase (NADP-dependent);L-glutamate:NADP+ oxidoreductase (deaminating) (EC 1.4.1.4), encoded by gdhA.

nitrate reduction V (assimilatory)
- L-glutamate + NADP+ + H2O <=> 2-oxoglutarate + ammonium + NADPH + H+ in the system. glutamate dehydrogenase 1 (NADP-dependent);glutamate dehydrogenase 2 (NADP-dependent);glutamate dehydrogenase (NADP-dependent);L-glutamate:NADP+ oxidoreductase (deaminating) (EC 1.4.1.4), encoded by gdhA.

nitrate reduction VI (assimilatory)
- L-glutamate + NADP+ + H2O <=> 2-oxoglutarate + ammonium + NADPH + H+ in the system. glutamate dehydrogenase 1 (NADP-dependent);glutamate dehydrogenase 2 (NADP-dependent);glutamate dehydrogenase (NADP-dependent);L-glutamate:NADP+ oxidoreductase (deaminating) (EC 1.4.1.4), encoded by gdhA.

N-acetylglucosamine degradation I
- alpha-D-glucosamine 6-phosphate + H2O <=> ammonium + beta-D-fructofuranose 6-phosphate in the system. glucosamine 6-phosphate isomerase;glucosamine-6-phosphate deaminase (EC 3.5.99.6), encoded by nagB.
- N-Acetyl-D-glucosamine 6-phosphate + H2O => acetate + D-Glucosamine phosphate in the system. N-acetylglucosamine-6-phosphate deacetylase (EC 3.5.1.25), encoded by nagA or EUBDOL_RS04380.

chitin degradation I (archaea)
- alpha-D-glucosamine 6-phosphate + H2O <=> ammonium + beta-D-fructofuranose 6-phosphate in the system. glucosamine 6-phosphate isomerase;glucosamine-6-phosphate deaminase (EC 3.5.99.6), encoded by nagB.

chitin derivatives degradation
- alpha-D-glucosamine 6-phosphate + H2O <=> ammonium + beta-D-fructofuranose 6-phosphate in the system. glucosamine 6-phosphate isomerase;glucosamine-6-phosphate deaminase (EC 3.5.99.6), encoded by nagB.
- N-Acetyl-D-glucosamine 6-phosphate + H2O => acetate + D-Glucosamine phosphate in the system. N-acetylglucosamine-6-phosphate deacetylase (EC 3.5.1.25), encoded by nagA or EUBDOL_RS04380.

pseudouridine degradation
- ribose-5-phosphate + uracil <=> pseudouridine 5'-phosphate + H2O in the system. pseudouridine-5'-phosphate glycosidase (EC 4.2.1.70), encoded by EUBDOL_RS10015.

GDP-glucose biosynthesis
- ATP + D-Glucose => ADP + D-glucose-6-phosphate + H+ in the system. glucokinase;alpha-D-glucopyranose 6-kinase;ATP:D-glucose 6-phosphotransferase;hexokinase (EC 2.7.1.1, 2.7.1.2), encoded by EUBDOL_RS01695.
- alpha-D-glucopyranose 1-phosphate <=> D-glucose-6-phosphate in the system. phosphoglucomutase;alpha-phosphoglucomutase (EC 5.4.2.2), encoded by EUBDOL_RS10090.

glucose and glucose-1-phosphate degradation
- ATP + D-Glucose => ADP + D-glucose-6-phosphate + H+ in the system. glucokinase;alpha-D-glucopyranose 6-kinase;ATP:D-glucose 6-phosphotransferase;hexokinase (EC 2.7.1.1, 2.7.1.2), encoded by EUBDOL_RS01695.
- alpha-D-glucopyranose 1-phosphate <=> D-glucose-6-phosphate in the system. phosphoglucomutase;alpha-phosphoglucomutase (EC 5.4.2.2), encoded by EUBDOL_RS10090.

trehalose degradation I (low osmolarity)
- ATP + D-Glucose => ADP + D-glucose-6-phosphate + H+ in the system. glucokinase;alpha-D-glucopyranose 6-kinase;ATP:D-glucose 6-phosphotransferase;hexokinase (EC 2.7.1.1, 2.7.1.2), encoded by EUBDOL_RS01695.

trehalose degradation II (cytosolic)
- ATP + D-Glucose => ADP + D-glucose-6-phosphate + H+ in the system. glucokinase;alpha-D-glucopyranose 6-kinase;ATP:D-glucose 6-phosphotransferase;hexokinase (EC 2.7.1.1, 2.7.1.2), encoded by EUBDOL_RS01695.

trehalose degradation IV
- ATP + D-Glucose => ADP + D-glucose-6-phosphate + H+ in the system. glucokinase;alpha-D-glucopyranose 6-kinase;ATP:D-glucose 6-phosphotransferase;hexokinase (EC 2.7.1.1, 2.7.1.2), encoded by EUBDOL_RS01695.

trehalose degradation V
- ATP + D-Glucose => ADP + D-glucose-6-phosphate + H+ in the system. glucokinase;alpha-D-glucopyranose 6-kinase;ATP:D-glucose 6-phosphotransferase;hexokinase (EC 2.7.1.1, 2.7.1.2), encoded by EUBDOL_RS01695.
- alpha-D-glucopyranose 1-phosphate <=> D-glucose-6-phosphate in the system. phosphoglucomutase;alpha-phosphoglucomutase (EC 5.4.2.2), encoded by EUBDOL_RS10090.

UDP-alpha-D-glucose biosynthesis I
- alpha-D-glucopyranose 1-phosphate + H+ + UTP <=> UDP-alpha-D-glucose + diphosphate in the system. UTP-glucose-1-phosphate uridylyltransferase;UTP--glucose-1-phosphate uridylyltransferase;UDP-glucose pyrophosphorylase;UTPmdashglucose-1-phosphate uridylyltransferase;UTP:glucose-1-phosphate uridylyltransferase;UDP-galactose/glucose pyrophosphorylase;UDP-D-glucose pyrophosphorylase (EC 2.7.7.64, 2.7.7.9), encoded by galU. PMID 16829585.
- alpha-D-glucopyranose 1-phosphate <=> D-glucose-6-phosphate in the system. phosphoglucomutase;alpha-phosphoglucomutase (EC 5.4.2.2), encoded by EUBDOL_RS10090.

stachyose degradation
- alpha-D-glucopyranose 1-phosphate + H+ + UTP <=> UDP-alpha-D-glucose + diphosphate in the system. UTP-glucose-1-phosphate uridylyltransferase;UTP--glucose-1-phosphate uridylyltransferase;UDP-glucose pyrophosphorylase;UTPmdashglucose-1-phosphate uridylyltransferase;UTP:glucose-1-phosphate uridylyltransferase;UDP-galactose/glucose pyrophosphorylase;UDP-D-glucose pyrophosphorylase (EC 2.7.7.64, 2.7.7.9), encoded by galU. PMID 16829585.
- UDP-alpha-D-glucose <=> UDP-alpha-D-galactose in the system. UDP-glucose 4-epimerase;UDP-galactose 4-epimerase;UDP-D-glucose/UDP-D-galactose 4-epimerase;UDP-glucose-4-epimerase (EC 5.1.3.2), encoded by galE.

glycogen biosynthesis I (from ADP-D-Glucose)
- ATP + alpha-D-glucopyranose 1-phosphate + H+ => ADP-alpha-D-glucose + diphosphate in the system. ADP-glucose pyrophosphorylase;glucose 1-phosphate adenylyltransferase;glucose-1-phosphate adenylyltransferase (EC 2.7.7.27), encoded by EUBDOL_RS09615.
- alpha-D-glucopyranose 1-phosphate <=> D-glucose-6-phosphate in the system. phosphoglucomutase;alpha-phosphoglucomutase (EC 5.4.2.2), encoded by EUBDOL_RS10090.

Escherichia coli serotype O86 O-antigen biosynthesis
- di-trans,octa-cis-undecaprenyl phosphate + UDP-N-acetyl-alpha-D-glucosamine => N-acetyl-alpha-D-glucosaminyldiphospho-ditrans,octacis-undecaprenol + UMP in the system. undecaprenyl-phosphate N-acetylglucosaminyl 1-phosphate transferase;UDP-N-acetylglucosaminemdashundecaprenyl-phosphate N-acetylglucosaminephosphotransferase (EC 2.7.8.33), encoded by EUBDOL_RS09935.

Escherichia coli serotype O9a O-antigen biosynthesis
- di-trans,octa-cis-undecaprenyl phosphate + UDP-N-acetyl-alpha-D-glucosamine => N-acetyl-alpha-D-glucosaminyldiphospho-ditrans,octacis-undecaprenol + UMP in the system. undecaprenyl-phosphate N-acetylglucosaminyl 1-phosphate transferase;UDP-N-acetylglucosaminemdashundecaprenyl-phosphate N-acetylglucosaminephosphotransferase (EC 2.7.8.33), encoded by EUBDOL_RS09935.

beta-D-galactosaminyl-(1rarr3)-N-acetyl-alpha-D-galactosamine biosynthesis
- di-trans,octa-cis-undecaprenyl phosphate + UDP-N-acetyl-alpha-D-glucosamine => N-acetyl-alpha-D-glucosaminyldiphospho-ditrans,octacis-undecaprenol + UMP in the system. undecaprenyl-phosphate N-acetylglucosaminyl 1-phosphate transferase;UDP-N-acetylglucosaminemdashundecaprenyl-phosphate N-acetylglucosaminephosphotransferase (EC 2.7.8.33), encoded by EUBDOL_RS09935.

enterobacterial common antigen biosynthesis
- di-trans,octa-cis-undecaprenyl phosphate + UDP-N-acetyl-alpha-D-glucosamine => N-acetyl-alpha-D-glucosaminyldiphospho-ditrans,octacis-undecaprenol + UMP in the system. undecaprenyl-phosphate N-acetylglucosaminyl 1-phosphate transferase;UDP-N-acetylglucosaminemdashundecaprenyl-phosphate N-acetylglucosaminephosphotransferase (EC 2.7.8.33), encoded by EUBDOL_RS09935.

2-O-alpha-mannosyl-D-glycerate degradation
- ATP + (R)-glycerate => 2-phospho-D-glycerate + ADP + H+ in the system. glycerate 2-kinase (EC 2.7.1.165), encoded by EUBDOL_RS00615.

D-galactarate degradation I
- NADH-P-OR-NOP + H+ + tartronate semialdehyde => (R)-glycerate + NAD(P)+ in the system. tartronate semialdehyde reductase (EC 1.1.1.60), encoded by EUBDOL_RS09365.
- ATP + (R)-glycerate => 2-phospho-D-glycerate + ADP + H+ in the system. glycerate 2-kinase (EC 2.7.1.165), encoded by EUBDOL_RS00615.

D-glucarate degradation I
- NADH-P-OR-NOP + H+ + tartronate semialdehyde => (R)-glycerate + NAD(P)+ in the system. tartronate semialdehyde reductase (EC 1.1.1.60), encoded by EUBDOL_RS09365.
- ATP + (R)-glycerate => 2-phospho-D-glycerate + ADP + H+ in the system. glycerate 2-kinase (EC 2.7.1.165), encoded by EUBDOL_RS00615.

glycolate and glyoxylate degradation I
- ATP + (R)-glycerate => 2-phospho-D-glycerate + ADP + H+ in the system. glycerate 2-kinase (EC 2.7.1.165), encoded by EUBDOL_RS00615.

tetrahydrofolate salvage from 5,10-methenyltetrahydrofolate
- 5-10-METHENYL-THF-GLU-N + H2O <=> FORMYL-THF-GLU-N + H+ in the system. methenyl tetrahydrofolate cyclohydrolase;methenyltetrahydrofolate cyclohydrolase;5,10-methenyltetrahydrofolate 5-hydrolase (decyclizing);5,10-methenyl-tetrahydropteroyl-[gamma-Glu] 5-hydrolase (decyclizing) (EC 3.5.4.9), encoded by folD.
- N1-(5-phospho-beta-D-ribosyl)glycinamide + FORMYL-THF-GLU-N <=> N2-formyl-N1-(5-phospho-beta-D-ribosyl)glycinamide + H+ + H4PteGlun in the system. phosphoribosylglycinamide formyltransferase (EC 2.1.2.2), encoded by purN.

anhydromuropeptides recycling II
- N-acetyl-beta-D-glucosamine-1,6-anhydro-N-acetyl-beta-D-muramate + H2O => 1,6-anhydro-N-acetyl-beta-muramate + N-acetyl-beta-D-glucosamine in the system. beta-N-acetylhexosaminidase;glcNAc-1,6-anhMurNAcaminidase (EC 3.2.1.52), encoded by EUBDOL_RS09510.

protein O-[N-acetyl]-glucosylation
- N-acetyl-D-glucosaminyl-polypeptide + H2O => N-acetyl-alpha-D-glucosamine + Glycoprotein-L-serine-or-L-threonine in the system. [protein]-3-O-(N-acetyl-D-glucosaminyl)-L-serine/L-threonine O-N-acetyl-alpha-D-glucosaminase (EC 3.2.1.169), encoded by WP_004800136.1.

D-serine degradation
- 2-iminopropanoate + H2O => ammonium + pyruvate in the system. 2-iminopropanoate deaminase (EC 3.5.99.10), encoded by EUBDOL_RS08820.

L-cysteine degradation II
- 2-iminopropanoate + H2O => ammonium + pyruvate in the system. 2-iminopropanoate deaminase (EC 3.5.99.10), encoded by EUBDOL_RS08820.

L-methionine biosynthesis I
- 2-iminopropanoate + H2O => ammonium + pyruvate in the system. 2-iminopropanoate deaminase (EC 3.5.99.10), encoded by EUBDOL_RS08820.

L-serine degradation
- 2-iminopropanoate + H2O => ammonium + pyruvate in the system. 2-iminopropanoate deaminase (EC 3.5.99.10), encoded by EUBDOL_RS08820.

L-tryptophan degradation II (via pyruvate)
- 2-iminopropanoate + H2O => ammonium + pyruvate in the system. 2-iminopropanoate deaminase (EC 3.5.99.10), encoded by EUBDOL_RS08820.

felinine and 3-methyl-3-sulfanylbutan-1-ol biosynthesis
- 2-iminopropanoate + H2O => ammonium + pyruvate in the system. 2-iminopropanoate deaminase (EC 3.5.99.10), encoded by EUBDOL_RS08820.

glutathione-mediated detoxification I
- 2-iminopropanoate + H2O => ammonium + pyruvate in the system. 2-iminopropanoate deaminase (EC 3.5.99.10), encoded by EUBDOL_RS08820.

L-cysteine biosynthesis III (from L-homocysteine)
- 2-iminobutanoate + H+ + H2O => 2-oxobutanoate + ammonium in the system. 2-iminobutanoate deaminase (EC 3.5.99.10), encoded by EUBDOL_RS08820.

L-isoleucine biosynthesis I (from threonine)
- 2-iminobutanoate + H+ + H2O => 2-oxobutanoate + ammonium in the system. 2-iminobutanoate deaminase (EC 3.5.99.10), encoded by EUBDOL_RS08820.

L-methionine degradation II
- 2-iminobutanoate + H+ + H2O => 2-oxobutanoate + ammonium in the system. 2-iminobutanoate deaminase (EC 3.5.99.10), encoded by EUBDOL_RS08820.

L-threonine degradation I
- 2-iminobutanoate + H+ + H2O => 2-oxobutanoate + ammonium in the system. 2-iminobutanoate deaminase (EC 3.5.99.10), encoded by EUBDOL_RS08820.

hypoglycin biosynthesis
- 2-iminobutanoate + H+ + H2O => 2-oxobutanoate + ammonium in the system. 2-iminobutanoate deaminase (EC 3.5.99.10), encoded by EUBDOL_RS08820.

fucose degradation
- L-fuculose 1-phosphate => glycerone phosphate + (S)-lactaldehyde in the system. L-fuculose-phosphate aldolase;L-fuculose-1-phosphate aldolase (EC 4.1.2.17), encoded by EUBDOL_RS03180.

lactate biosynthesis (archaea)
- L-fuculose 1-phosphate => glycerone phosphate + (S)-lactaldehyde in the system. L-fuculose-phosphate aldolase;L-fuculose-1-phosphate aldolase (EC 4.1.2.17), encoded by EUBDOL_RS03180.

D-sorbitol degradation I
- ATP + beta-D-fructofuranose => ADP + beta-D-fructofuranose 6-phosphate + H+ in the system. fructokinase;ATP:D-fructose 6-phosphotransferase;manno(fructo)kinase (EC 2.7.1.4), encoded by EUBDOL_RS01960 or EUBDOL_RS02530.
- NAD+ + D-sorbitol <=> keto-D-fructose + NADH + H+ in the system. D-sorbitol dehydrogenase;L-sorbitol dehydrogenase (EC 1.1.1.14), encoded by EUBDOL_RS03340. PMID 19723296, 21212945.

mannitol cycle
- ATP + beta-D-fructofuranose => ADP + beta-D-fructofuranose 6-phosphate + H+ in the system. fructokinase;ATP:D-fructose 6-phosphotransferase;manno(fructo)kinase (EC 2.7.1.4), encoded by EUBDOL_RS01960 or EUBDOL_RS02530.
- D-mannitol 1-phosphate + NAD+ <=> beta-D-fructofuranose 6-phosphate + NADH + H+ in the system. mannitol-1-phosphate 5-dehydrogenase (EC 1.1.1.17), encoded by EUBDOL_RS03585. PMID 9309770.

sucrose degradation I (sucrose phosphotransferase)
- sucrose 6G-phosphate + H2O => beta-D-fructofuranose + beta-D-glucose 6-phosphate in the system. sucrose hydrolase;sucrase;sucrose-6-phosphate hydrolase, encoded by EUBDOL_RS01955.
- ATP + beta-D-fructofuranose => ADP + beta-D-fructofuranose 6-phosphate + H+ in the system. fructokinase;ATP:D-fructose 6-phosphotransferase;manno(fructo)kinase (EC 2.7.1.4), encoded by EUBDOL_RS01960 or EUBDOL_RS02530.

sucrose degradation VII (sucrose 3-dehydrogenase)
- ATP + beta-D-fructofuranose => ADP + beta-D-fructofuranose 6-phosphate + H+ in the system. fructokinase;ATP:D-fructose 6-phosphotransferase;manno(fructo)kinase (EC 2.7.1.4), encoded by EUBDOL_RS01960 or EUBDOL_RS02530.

methyl phomopsenoate biosynthesis
- isopentenyl diphosphate + geranyl diphosphate => (2E,6E)-farnesyl diphosphate + diphosphate in the system. farnesyl diphosphate synthase;omega,E,E-farnesyl diphosphate synthase;farnesyl pyrophosphate synthase (EC 2.5.1.10), encoded by EUBDOL_RS05390.
- isopentenyl diphosphate + (2E,6E)-farnesyl diphosphate => geranylgeranyl diphosphate + diphosphate in the system. geranylgeranyl pyrophosphate synthase;geranylgeranyl diohosphate synthase;geranylgeranyl diphosphate synthase;omega,E,E,E-geranyl-geranyl diphosphate synthase;farnesyltranstransferase;fusicoccadiene synthase (EC 2.5.1.29), encoded by EUBDOL_RS05390.

FR-900098 and FR-33289 antibiotics biosynthesis
- acetyl-CoA + CMP-5'-N-hydroxy-3-(aminopropyl)phosphonate => CoA + CMP-5'-3-(N-acetyl-N-hydroxy)aminopropylphosphonate in the system. CMP-5'-N-hydroxy-3-aminopropylphosphonate N-acetyltransferase, encoded by EUBDOL_RS10860. PMID 20142041.

carbon tetrachloride degradation II
- formate + NADP+ <=> CO2 + NADPH in the system. NADP-dependent formate dehydrogenase (EC 1.17.1.10), encoded by gltA.

brassicicene C biosynthesis
- isopentenyl diphosphate + (2E,6E)-farnesyl diphosphate => geranylgeranyl diphosphate + diphosphate in the system. geranylgeranyl pyrophosphate synthase;geranylgeranyl diohosphate synthase;geranylgeranyl diphosphate synthase;omega,E,E,E-geranyl-geranyl diphosphate synthase;farnesyltranstransferase;fusicoccadiene synthase (EC 2.5.1.29), encoded by EUBDOL_RS05390.

fusicoccin A biosynthesis
- isopentenyl diphosphate + (2E,6E)-farnesyl diphosphate => geranylgeranyl diphosphate + diphosphate in the system. geranylgeranyl pyrophosphate synthase;geranylgeranyl diohosphate synthase;geranylgeranyl diphosphate synthase;omega,E,E,E-geranyl-geranyl diphosphate synthase;farnesyltranstransferase;fusicoccadiene synthase (EC 2.5.1.29), encoded by EUBDOL_RS05390.

geranylgeranyl diphosphate biosynthesis
- isopentenyl diphosphate + (2E,6E)-farnesyl diphosphate => geranylgeranyl diphosphate + diphosphate in the system. geranylgeranyl pyrophosphate synthase;geranylgeranyl diohosphate synthase;geranylgeranyl diphosphate synthase;omega,E,E,E-geranyl-geranyl diphosphate synthase;farnesyltranstransferase;fusicoccadiene synthase (EC 2.5.1.29), encoded by EUBDOL_RS05390.

ophiobolin F biosynthesis
- isopentenyl diphosphate + (2E,6E)-farnesyl diphosphate => geranylgeranyl diphosphate + diphosphate in the system. geranylgeranyl pyrophosphate synthase;geranylgeranyl diohosphate synthase;geranylgeranyl diphosphate synthase;omega,E,E,E-geranyl-geranyl diphosphate synthase;farnesyltranstransferase;fusicoccadiene synthase (EC 2.5.1.29), encoded by EUBDOL_RS05390.

paspaline biosynthesis
- isopentenyl diphosphate + (2E,6E)-farnesyl diphosphate => geranylgeranyl diphosphate + diphosphate in the system. geranylgeranyl pyrophosphate synthase;geranylgeranyl diohosphate synthase;geranylgeranyl diphosphate synthase;omega,E,E,E-geranyl-geranyl diphosphate synthase;farnesyltranstransferase;fusicoccadiene synthase (EC 2.5.1.29), encoded by EUBDOL_RS05390.

plaunotol biosynthesis
- isopentenyl diphosphate + (2E,6E)-farnesyl diphosphate => geranylgeranyl diphosphate + diphosphate in the system. geranylgeranyl pyrophosphate synthase;geranylgeranyl diohosphate synthase;geranylgeranyl diphosphate synthase;omega,E,E,E-geranyl-geranyl diphosphate synthase;farnesyltranstransferase;fusicoccadiene synthase (EC 2.5.1.29), encoded by EUBDOL_RS05390.

flavin biosynthesis I (bacteria and plants)
- ATP + riboflavin => ADP + FMN + H+ in the system. riboflavin kinase (EC 2.7.1.26), encoded by EUBDOL_RS05440.
- ATP + FMN + H+ => FAD + diphosphate in the system. FAD synthetase;FMN adenylyltransferase (EC 2.7.7.2), encoded by EUBDOL_RS05440.

flavin biosynthesis II (archaea)
- ATP + FMN + H+ => FAD + diphosphate in the system. FAD synthetase;FMN adenylyltransferase (EC 2.7.7.2), encoded by EUBDOL_RS05440.

flavin biosynthesis III (fungi)
- ATP + riboflavin => ADP + FMN + H+ in the system. riboflavin kinase (EC 2.7.1.26), encoded by EUBDOL_RS05440.
- ATP + FMN + H+ => FAD + diphosphate in the system. FAD synthetase;FMN adenylyltransferase (EC 2.7.7.2), encoded by EUBDOL_RS05440.

flavin biosynthesis IV (mammalian)
- ATP + riboflavin => ADP + FMN + H+ in the system. riboflavin kinase (EC 2.7.1.26), encoded by EUBDOL_RS05440.
- ATP + FMN + H+ => FAD + diphosphate in the system. FAD synthetase;FMN adenylyltransferase (EC 2.7.7.2), encoded by EUBDOL_RS05440.